Cardiolipin Biosynthesis CL(22:6(4Z,7Z,10Z,13Z,16Z,19Z)/20:4(5Z,8Z,11Z,14Z)/18:0/20:4(5Z,8Z,11Z,14Z)) (SMP0337150, PW342886)

Organism: Mus musculus
Category: Metabolite Pathway / Metabolic
Propagated by homology from PW253016

Reactions among these elements
1. Dihydroxyacetone phosphate + NADH => Glycerol 3-phosphate + NAD; enzyme: Glycerol-3-phosphate dehydrogenase [NAD(+)], cytoplasmic (Gpd1)
2. Docosahexaenoyl-CoA + Glycerol 3-phosphate => Coenzyme A + LysoPA(22:6(4Z,7Z,10Z,13Z,16Z,19Z)/0:0); enzyme: Glycerol-3-phosphate acyltransferase (Gpam)
3. LysoPA(22:6(4Z,7Z,10Z,13Z,16Z,19Z)/0:0) + Arachidonyl-CoA => PA(22:6(4Z,7Z,10Z,13Z,16Z,19Z)/20:4(5Z,8Z,11Z,14Z)) + Coenzyme A; enzyme: 1-Acyl-sn-glycerol-3-phosphate acyltransferase epsilon (Agpat5)
4. Cytidine triphosphate + PA(22:6(4Z,7Z,10Z,13Z,16Z,19Z)/20:4(5Z,8Z,11Z,14Z)) => Pyrophosphate + CDP-DG(22:6(4Z,7Z,10Z,13Z,16Z,19Z)/20:4(5Z,8Z,11Z,14Z)); enzyme: Phosphatidate cytidylyltransferase 2 (Cds2)
5. CDP-DG(22:6(4Z,7Z,10Z,13Z,16Z,19Z)/20:4(5Z,8Z,11Z,14Z)) + Glycerol 3-phosphate => PGP(22:6(4Z,7Z,10Z,13Z,16Z,19Z)/20:4(5Z,8Z,11Z,14Z)) + Cytidine monophosphate; enzyme: CDP-diacylglycerol--glycerol-3-phosphate 3-phosphatidyltransferase, mitochondrial (Pgs1)

Proteins
Glycerol-3-phosphate dehydrogenase [NAD(+)], cytoplasmic (Gpd1, P13707); Glycerol-3-phosphate dehydrogenase [NAD(+)], cytoplasmic (Gpd1, Q5DTS5); 1-Acyl-sn-glycerol-3-phosphate acyltransferase epsilon (Agpat5, Q9D1E8); 1-acyl-sn-glycerol-3-phosphate acyltransferase epsilon (Agpat5, Q8CGN6); Phosphatidate cytidylyltransferase 2 (Cds2, Q99L43); Phosphatidate cytidylyltransferase 2 (Cds2, Q6NSU1); CDP-diacylglycerol--glycerol-3-phosphate 3-phosphatidyltransferase, mitochondrial (Pgs1, Q8BHF7); CDP-diacylglycerol--glycerol-3-phosphate 3-phosphatidyltransferase, mitochondrial (Pgs1, Q8R4R7); Phosphatidylglycerophosphatase and protein-tyrosine phosphatase 1 (Ptpmt1, Q66GT5); Phosphatidylglycerophosphatase and protein-tyrosine phosphatase 1 (Ptpmt1, Q9D622); Glycerol-3-phosphate acyltransferase; Cardiolipin synthase

Genes in the diagram
Gpam, Crls1

Metabolites
Arachidonyl-CoA; CDP-DG(18:0/20:4(5Z,8Z,11Z,14Z)); CDP-DG(22:6(4Z,7Z,10Z,13Z,16Z,19Z)/20:4(5Z,8Z,11Z,14Z)); Coenzyme A; Cytidine monophosphate; Cytidine triphosphate; Dihydroxyacetone phosphate; Docosahexaenoyl-CoA; Glycerol 3-phosphate; Hydrogen Ion; LysoPA(22:6(4Z,7Z,10Z,13Z,16Z,19Z)/0:0); NAD; NADH; PA(22:6(4Z,7Z,10Z,13Z,16Z,19Z)/20:4(5Z,8Z,11Z,14Z)); PG(16:0/16:0); PGP(22:6(4Z,7Z,10Z,13Z,16Z,19Z)/20:4(5Z,8Z,11Z,14Z)); Phosphate; Pyrophosphate; Water

Summary
Cardiolipin (CL) is an important component of the inner mitochondrial membrane where it constitutes about 20% of the total lipid composition. It is essential for the optimal function of numerous enzymes that are involved in mitochondrial energy metabolism (Wikipedia). Cardiolipin biosynthesis occurs mainly in the mitochondria, but there also exists an alternative synthesis route for CDP-diacylglycerol that takes place in the endoplasmic reticulum. This second route may supplement this pathway. All membrane-localized enzymes are coloured dark green in the image. First, dihydroxyacetone phosphate (or glycerone phosphate) from glycolysis is used by the cytosolic enzyme glycerol-3-phosphate dehydrogenase [NAD(+)] to synthesize sn-glycerol 3-phosphate. Second, the mitochondrial outer membrane enzyme glycerol-3-phosphate acyltransferase esterifies an acyl-group to the sn-1 position of sn-glycerol 3-phosphate to form 1-acyl-sn-glycerol 3-phosphate (lysophosphatidic acid or LPA). Third, the enzyme 1-acyl-sn-glycerol-3-phosphate acyltransferase converts LPA into phosphatidic acid (PA or 1,2-diacyl-sn-glycerol 3-phosphate) by esterifying an acyl-group to the sn-2 position of the glycerol backbone. PA is then transferred to the inner mitochondrial membrane to continue cardiolipin synthesis. Fourth, magnesium-dependent phosphatidate cytidylyltransferase catalyzes the conversion of PA into CDP-diacylglycerol. Fifth, CDP-diacylglycerol--glycerol-3-phosphate 3-phosphatidyltransferase synthesizes phosphatidylglycerophosphate (PGP). Sixth, phosphatidylglycerophosphatase and protein-tyrosine phosphatase dephosphorylates PGP to form phosphatidylglycerol (PG). Last, cardiolipin synthase catalyzes the synthesis of cardiolipin by transferring a phosphatidyl group from a second CDP-diacylglycerol to PG. It requires a divalent metal cation cofactor.

References
PMID 3027100, PMID 3755721, PMID 3015943, PMID 1721057, PMID 16682971, PMID 16141072